Isoquinoline alkaloid biosynthesis in Chlamydophila caviae (strain GPIC)
Subsystem of Path2Models BMID000000140441, a genome-scale metabolic model of Chlamydophila caviae (strain GPIC). It holds 2 reactions and 2 genes.
The model assigns no subsystems; reactions are grouped by the KEGG pathway of their KEGG reaction, so a group may be only a fragment of its pathway. Arrows are two-way because the pipeline did not curate directions.

reaction | equation | compartment | EC | gene rule | PMID
L-tyrosine:2-oxoglutarate aminotransferase | 2-oxoglutarate + L-tyrosine zwitterion <-> 3-(4-hydroxyphenyl)pyruvate + L-glutamate | intracellular | 2.6.1.1, 2.6.1.5, 2.6.1.57, 2.6.1.9 | CCA00005 or MetaCyc_GH8L_6_MONOMER | -
L-Tyrosine:oxygen oxidoreductase (deaminating) | H(+) + H2O + dioxygen + L-tyrosine zwitterion <-> H(+) + NH4(+) + 3-(4-hydroxyphenyl)pyruvate + hydrogen peroxide | intracellular | 1.4.3.2 | CCA00005 | -